# Biotin metabolism - Bacillus subtilis subsp. spizizenii W23
KEGG pathway bss00780
Organism: Bacillus subtilis subsp. spizizenii W23 (Prokaryotes > Bacteria > Bacilli > Bacillus)
Projected from a reference pathway through KEGG orthologs, so not all of it need apply to this organism.
Class: Metabolism > Metabolism of cofactors and vitamins

[Biotin biosynthesis, pimeloyl-ACP/CoA => biotin (module M00123, complete in this genome)]
(1) Pimeloyl-[acyl-carrier protein] => 8-Amino-7-oxononanoate. Pimeloyl-[acyl-carrier protein] + L-Alanine <=> 8-Amino-7-oxononanoate + Acyl-carrier protein + CO2 (R10124, EC 2.3.1.47). Catalysed by 8-amino-7-oxononanoate synthase: bioF (BSUW23_14640).
(2) New starting compound: Pimeloyl-CoA => 8-Amino-7-oxononanoate. Pimeloyl-CoA + L-Alanine <=> 8-Amino-7-oxononanoate + CoA + CO2 (R03210, EC 2.3.1.47). Catalysed by 8-amino-7-oxononanoate synthase: bioF.
(3) 8-Amino-7-oxononanoate => 7,8-Diaminononanoate. Reaction R03231. No gene is listed for this step.
  Alternative to step 3: 8-Amino-7-oxononanoate => 7,8-Diaminononanoate. L-Lysine + 8-Amino-7-oxononanoate <=> L-2-Aminoadipate 6-semialdehyde + 7,8-Diaminononanoate (R10699, EC 2.6.1.105). Catalysed by lysine---8-amino-7-oxononanoate aminotransferase: bioK (BSUW23_14645).
(4) 7,8-Diaminononanoate => Dethiobiotin. ATP + 7,8-Diaminononanoate + CO2 <=> ADP + Orthophosphate + Dethiobiotin (R03182, EC 6.3.3.3). Catalysed by dethiobiotin synthetase: bioD (BSUW23_14635).
(5) Dethiobiotin => Biotin. Dethiobiotin + Sulfur donor + 2 S-Adenosyl-L-methionine + 2 e- + 2 H+ <=> Biotin + 2 L-Methionine + 2 5'-Deoxyadenosine (R01078, EC 2.8.1.6). Catalysed by biotin synthase: bioB (BSUW23_14630).

[Pimeloyl-ACP biosynthesis, BioC-BioH pathway, malonyl-ACP => pimeloyl-ACP (module M00572, partly present)]
(1) Malonyl-[acyl-carrier protein] => Malonyl-[acp] methyl ester. Reaction R09543. No gene is listed for this step.
(2) Malonyl-[acp] methyl ester => 3-Ketoglutaryl-[acp] methyl ester. Malonyl-[acp] methyl ester + Malonyl-[acyl-carrier protein] <=> 3-Ketoglutaryl-[acp] methyl ester + CO2 + Acyl-carrier protein (R10115, EC 2.3.1.179). Catalysed by 3-oxoacyl-[acyl-carrier-protein] synthase II: fabF (BSUW23_05730).
(3) 3-Ketoglutaryl-[acp] methyl ester => 3-Hydroxyglutaryl-[acp] methyl ester. 3-Ketoglutaryl-[acp] methyl ester + NADPH + H+ <=> 3-Hydroxyglutaryl-[acp] methyl ester + NADP+ (R10116, EC 1.1.1.100). Catalysed by 3-oxoacyl-[acyl-carrier protein] reductase: fabG (BSUW23_08185), ytkK (BSUW23_14250), ymfI (BSUW23_08680), BSUW23_16100, yvaG (BSUW23_16455), BSUW23_12920.
(4) 3-Hydroxyglutaryl-[acp] methyl ester => Enoylglutaryl-[acp] methyl ester. 3-Hydroxyglutaryl-[acp] methyl ester <=> Enoylglutaryl-[acp] methyl ester + H2O (R10117, EC 4.2.1.59). Catalysed by 3-hydroxyacyl-[acyl-carrier-protein] dehydratase: fabZ (BSUW23_17910).
(5) Enoylglutaryl-[acp] methyl ester => Glutaryl-[acp] methyl ester. Enoylglutaryl-[acp] methyl ester + NADPH + H+ <=> Glutaryl-[acp] methyl ester + NADP+ (R10118, EC 1.3.1.10). Catalysed by enoyl-[acyl-carrier protein] reductase I: fabI (BSUW23_05925).
(6) Glutaryl-[acp] methyl ester => 3-Ketopimeloyl-[acp] methyl ester. Glutaryl-[acp] methyl ester + Malonyl-[acyl-carrier protein] <=> 3-Ketopimeloyl-[acp] methyl ester + CO2 + Acyl-carrier protein (R10119, EC 2.3.1.179). Catalysed by 3-oxoacyl-[acyl-carrier-protein] synthase II: fabF.
(7) 3-Ketopimeloyl-[acp] methyl ester => 3-Hydroxypimeloyl-[acp] methyl ester. 3-Ketopimeloyl-[acp] methyl ester + NADPH + H+ <=> 3-Hydroxypimeloyl-[acp] methyl ester + NADP+ (R10120, EC 1.1.1.100). Catalysed by 3-oxoacyl-[acyl-carrier protein] reductase: fabG, ytkK, ymfI, BSUW23_16100, yvaG, BSUW23_12920.
(8) 3-Hydroxypimeloyl-[acp] methyl ester => Enoylpimeloyl-[acp] methyl ester. 3-Hydroxypimeloyl-[acp] methyl ester <=> Enoylpimeloyl-[acp] methyl ester + H2O (R10121, EC 4.2.1.59). Catalysed by 3-hydroxyacyl-[acyl-carrier-protein] dehydratase: fabZ.
(9) Enoylpimeloyl-[acp] methyl ester => Pimeloyl-[acyl-carrier protein] methyl ester. Enoylpimeloyl-[acp] methyl ester + NADPH + H+ <=> Pimeloyl-[acyl-carrier protein] methyl ester + NADP+ (R10122, EC 1.3.1.10). Catalysed by enoyl-[acyl-carrier protein] reductase I: fabI.
(10) Pimeloyl-[acyl-carrier protein] methyl ester => Pimeloyl-[acyl-carrier protein]. Reaction R09725. No gene is listed for this step.

[Further reactions]
  Pimelate => Pimeloyl-CoA. ATP + Pimelate + CoA <=> AMP + Diphosphate + Pimeloyl-CoA (R03209, EC 6.2.1.14). Catalysed by 6-carboxyhexanoate--CoA ligase: bioW (BSUW23_14650).
  Long-chain acyl-[acyl-carrier protein] => Pimeloyl-[acyl-carrier protein]. Long-chain acyl-[acyl-carrier protein] + 2 Reduced flavodoxin + 3 Oxygen <=> Pimeloyl-[acyl-carrier protein] + n-Alkanal + 2 Oxidized flavodoxin + 3 H2O (R10123, EC 1.14.14.46). Catalysed by pimeloyl-[acyl-carrier protein] synthase: bioI (BSUW23_14625).
  8-Amino-7-(carboxyamino)nonanoate => Dethiobiotin. 8-Amino-7-(carboxyamino)nonanoate + ATP <=> Dethiobiotin + ADP + Orthophosphate (R12934, EC 6.3.3.3). Catalysed by dethiobiotin synthetase: bioD.
  Biotin => Biotinyl-5'-AMP. ATP + Biotin <=> Diphosphate + Biotinyl-5'-AMP (R01074, EC 6.3.4.15). Catalysed by BirA family transcriptional regulator, biotin operon repressor / biotin---[acetyl-CoA-carboxylase] ligase: birA (BSUW23_11005).
  Biotinyl-5'-AMP => Holo-[carboxylase]. Biotinyl-5'-AMP + Apo-[carboxylase] <=> AMP + Holo-[carboxylase] (R05145, EC 6.3.4.15). Catalysed by BirA family transcriptional regulator, biotin operon repressor / biotin---[acetyl-CoA-carboxylase] ligase: birA.

[Modules complete in this genome]
  Biotin biosynthesis, pimeloyl-ACP/CoA => biotin (M00123)
  Biotin biosynthesis, BioI pathway, long-chain-acyl-ACP => pimeloyl-ACP => biotin (M00573)
  Biotin biosynthesis, BioW pathway, pimelate => pimeloyl-CoA => biotin (M00577)
